A KEGG organism pathway
Organism: Sphingopyxis sp. YF1 (Prokaryotes > Bacteria > Alphaproteobacteria > Sphingopyxis)
Projected from a reference pathway through KEGG orthologs, so not all of it need apply to this organism.

Reaction sequence 1:
1) Sulfate <=> Adenylyl sulfate. ATP + Sulfate <=> Diphosphate + Adenylyl sulfate (R00529, EC 2.7.7.4). Catalysed by bifunctional enzyme CysN/CysC: cysN (EAO27_07190); sulfate adenylyltransferase subunit 2: cysD (EAO27_07185).
2) Adenylyl sulfate => 3'-Phosphoadenylyl sulfate. ATP + Adenylyl sulfate <=> ADP + 3'-Phosphoadenylyl sulfate (R00509, EC 2.7.1.25). Catalysed by bifunctional enzyme CysN/CysC: cysN.
3) 3'-Phosphoadenylyl sulfate => Sulfite. Thioredoxin + 3'-Phosphoadenylyl sulfate <=> Thioredoxin disulfide + Sulfite + Adenosine 3',5'-bisphosphate (R02021, EC 1.8.4.8). Catalysed by phosphoadenosine phosphosulfate reductase: EAO27_05820.
4) Sulfite <=> Hydrogen sulfide. Hydrogen sulfide + 3 NADP+ + 3 H2O <=> Sulfite + 3 NADPH + 3 H+ (R00858, EC 1.8.1.2). Catalysed by sulfite reductase (NADPH) hemoprotein beta-component: EAO27_05830.

Reaction sequence 2 (genes listed for only part of it):
1) S,S-Dimethyl-beta-propiothetin => 3-(Methylthio)propanoate. Reaction R10333. No gene is listed for this step.
2) 3-(Methylthio)propanoate => 3-(Methylthio)propanoyl-CoA. ATP + 3-(Methylthio)propanoate + CoA <=> AMP + Diphosphate + 3-(Methylthio)propanoyl-CoA (R10820, EC 6.2.1.44). Catalysed by 3-(methylthio)propionyl---CoA ligase: EAO27_09150, EAO27_09985.
3) 3-(Methylthio)propanoyl-CoA => 3-(Methylthio)acryloyl-CoA. 3-(Methylthio)propanoyl-CoA + Acceptor <=> 3-(Methylthio)acryloyl-CoA + Reduced acceptor (R11130, EC 1.3.99.41). Catalysed by 3-(methylsulfanyl)propanoyl-CoA dehydrogenase: EAO27_00460, EAO27_07120.
4) 3-(Methylthio)acryloyl-CoA => Methanethiol + Acetaldehyde. Reaction R10936. No gene is listed for this step.

Further reactions:
- L-Serine => O-Acetyl-L-serine. L-Serine + Acetyl-CoA <=> O-Acetyl-L-serine + CoA (R00586, EC 2.3.1.30). Catalysed by serine O-acetyltransferase: cysE (EAO27_06480).
- 3'-Phosphoadenylyl sulfate => Adenylyl sulfate. 3'-Phosphoadenylyl sulfate + H2O <=> Adenylyl sulfate + Orthophosphate (R00508, EC 3.1.3.7). Catalysed by 3'(2'), 5'-bisphosphate nucleotidase: EAO27_07195.
- O-Succinyl-L-homoserine + Hydrogen sulfide => Succinate + L-Homocysteine. O-Succinyl-L-homoserine + Hydrogen sulfide <=> L-Homocysteine + Succinate (R01288, EC 2.5.1.-). Catalysed by O-succinylhomoserine sulfhydrylase: EAO27_08775.
- Hydrogen sulfide => Polysulfide. n Hydrogen sulfide + n Quinone <=> Polysulfide + n Hydroquinone (R10152, EC 1.8.5.4). Catalysed by sulfide:quinone oxidoreductase: EAO27_07505.
- Thiosulfate => Sulfite. Thiosulfate + Cyanide ion <=> Sulfite + Thiocyanate (R01931, EC 2.8.1.1). Catalysed by thiosulfate/3-mercaptopyruvate sulfurtransferase: EAO27_16605.
- L-Homoserine => O-Succinyl-L-homoserine. Succinyl-CoA + L-Homoserine <=> CoA + O-Succinyl-L-homoserine (R01777, EC 2.3.1.46). Catalysed by homoserine O-acetyltransferase/O-succinyltransferase: EAO27_10525, EAO27_18160.

Other genes on the map:
- EAO27_03805: cysteine synthase
- cysK (EAO27_09095): (GenBank) cysteine synthase

The pathway described above: Sulfur metabolism - Sphingopyxis sp. YF1
KEGG pathway spyf00920
Class: Metabolism > Energy metabolism

Sulfur is an essential element for life and the metabolism of organic sulfur compounds plays an important role in the global sulfur cycle. Sulfur occurs in various oxidation states ranging from +6 in sulfate to -2 in sulfide (H2S). Sulfate reduction can occur in both an energy consuming assimilatory pathway and an energy producing dissimilatory pathway. The assimilatory pathway, which is found in a wide range of organisms, produces reduced sulfur compounds for the biosynthesis of S-containing amino acids and does not lead to direct excretion of sulfide. In the dissimilatory pathway, which is restricted to obligatory anaerobic bacterial and archaeal lineages, sulfate (or sulfur) is the terminal electron acceptor of the respiratory chain producing large quantities of inorganic sulfide. Both pathways start from the activation of sulfate by reaction with ATP to form adenylyl sulfate (APS). In the assimilatory pathway APS is converted to 3'-phosphoadenylyl sulfate (PAPS) and then reduced to sulfite, and sulfite is further reduced to sulfide by the assimilatory sulfite reductase. In the dissimilatory pathway APS is directly reduced to sulfite, and sulfite is further reduced to sulfide by the dissimilatory sulfite reductase. The capacity for oxidation of sulfur is quite widespread among bacteria and archaea, comprising phototrophs and chemolithoautotrophs. The SOX (sulfur-oxidation) system is a well-known sulfur oxidation pathway and is found in both photosynthetic and non-photosynthetic sulfur-oxidizing bacteria. Green sulfur bacteria and purple sulfur bacteria carry out anoxygenic photosynthesis with reduced sulfur compounds such as sulfide and elemental sulfur, as well as thiosulfate (in some species with the SOX system), as the electron donor for photoautotrophic growth. In some chemolithoautotrophic sulfur oxidizers (such as Thiobacillus denitrificans), it has been suggested that dissimilatory sulfur reduction enzymes operate in the reverse direction, forming a sulfur oxidation pathway from sulfite to APS and then to sulfate.

Modules complete in this genome:
- Cysteine biosynthesis, serine => cysteine (M00021)
